Path2Models BMID000000142521: Histidine metabolism
Organism: Corynebacterium glutamicum (strain ATCC 13032 / DSM 20300 / JCM 1318 / LMG 3730 / NCIMB 10025)
13 reactions and 29 genes.
The model assigns no subsystems; reactions are grouped by the KEGG pathway of their KEGG reaction, so a group may be only a fragment of its pathway. Arrows are two-way because the pipeline did not curate directions.

reaction | equation | compartment | EC | gene rule | PMID
MNXR47198_i: 4-imidazolone-5-propanoate:oxygen oxidoreductase | H2O + dioxygen + 4-Imidazolone-5-propanoate <=> hydrogen peroxide + hydantoin-5-propionate | intracellular | 1.14.13.-, 1.17.3.2 | cg0823 | -
MNXR55088_i: 1-(5-phospho-D-ribosyl)-ATP:diphosphate phospho-alpha-D-ribosyl-transferase | ATP + 5-phosphoribosyl diphosphate <=> diphosphate(3-) + 1-(5-phospho-D-ribosyl)-ATP | intracellular | 2.4.2.17 | cg1698 or MetaCyc_GJDM_1490_MONOMER | -
MNXR4426_i: Phosphoribosyl-ATP pyrophosphohydrolase | H(+) + diphosphate(3-) + 1-(5-phosphoribosyl)-5'-AMP <=> 1-(5-phospho-D-ribosyl)-ATP + H2O | intracellular | 3.6.1.31 | cg1699 or MetaCyc_GJDM_1491_MONOMER | -
MNXR31722_i: 5-Amino-2-oxopentanoate:2-oxoglutarate aminotransferase | 3-(imidazol-4-yl)-2-oxopropyl phosphate(2-) + L-glutamate <=> L-histidinol phosphate(1-) + 2-oxoglutarate | intracellular | 2.6.1.9 | cg0267 or cg2304 or MetaCyc_GJDM_225_MONOMER or MetaCyc_GJDM_2074_MONOMER | -
MNXR2969_i: L-Histidinol-phosphate phosphohydrolase | L-histidinol(1+) + phosphate <=> L-histidinol phosphate(1-) + H2O | intracellular | 3.1.3.15 | cg0910 or MetaCyc_GJDM_2073_MONOMER | -
MNXR3090_i: D-erythro-1-(Imidazol-4-yl)glycerol 3-phosphate hydro-lyase | 3-(imidazol-4-yl)-2-oxopropyl phosphate(2-) + H2O <=> D-erythro-1-(imidazol-4-yl)glycerol 3-phosphate(2-) | intracellular | 4.2.1.19 | cg2303 or MetaCyc_GJDM_2073_MONOMER | -
MNXR31741_i: R04558 | H(+) + D-erythro-1-(imidazol-4-yl)glycerol 3-phosphate(2-) + 5-amino-1-(5-phospho-D-ribosyl)imidazole-4-carboxamide(2-) + L-glutamate <=> 5-[(5-phospho-1-deoxy-D-ribulos-1-ylimino)methylamino]-1-(5-phospho-D-ribosyl)imidazole-4-carboxamide + L-glutamine zwitterion | intracellular | 2.4.2.-, 4.1.3.- | cg2297 or cg2300 or MetaCyc_GJDM_2067_MONOMER or MetaCyc_GJDM_2070_MONOMER | -
MNXR4439_i: N-(5'-Phospho-D-ribosylformimino)-5-amino-1- (5''-phospho-D-ribosyl)-4-imidazolecarboxamide ketol-isomerase | 1-(5-phospho-D-ribosyl)-5-[(5-phospho-D-ribosylamino)methylideneamino]imidazole-4-carboxamide(4-) <=> 5-[(5-phospho-1-deoxy-D-ribulos-1-ylimino)methylamino]-1-(5-phospho-D-ribosyl)imidazole-4-carboxamide | intracellular | 5.3.1.16 | cg2299 or MetaCyc_GJDM_2069_MONOMER | -
MNXR4424_i: 1-(5-phospho-D-ribosyl)-AMP 1,6-hydrolase | 1-(5-phospho-D-ribosyl)-5-[(5-phospho-D-ribosylamino)methylideneamino]imidazole-4-carboxamide(4-) <=> 1-(5-phosphoribosyl)-5'-AMP + H2O | intracellular | 3.5.4.19 | cg2296 or MetaCyc_GJDM_2066_MONOMER | -
MNXR790_i: S-adenosyl-L-methionine:L-histidine N-methyltransferase | H(+) + S-adenosyl-L-homocysteine + N(pros)-methyl-L-histidine <=> L-histidine zwitterion + S-adenosyl-L-methionine | intracellular | 2.1.1.- | cg0945 or cg2084 | -
MNXR59227_i: L-histidinal:NAD+ oxidoreductase | H2O + L-histidinal + NAD(+) <=> 2 H(+) + NADH(2-) + L-histidine zwitterion | intracellular | 1.1.1.23 | cg2305 or MetaCyc_GJDM_2075_MONOMER | -
MNXR3098_i: Imidazole acetaldehyde:NAD+ oxidoreductase | 2 H(+) + NADH(2-) + imidazole-4-acetate <=> imidazole-4-acetaldehyde + H2O + NAD(+) | intracellular | 1.2.1.3 | cg2953 or cg3096 or MetaCyc_GJDM_546_MONOMER or MetaCyc_GJDM_2657_MONOMER or MetaCyc_GJDM_2777_MONOMER | -
MNXR58251_i: L-Histidinol:NAD+ oxidoreductase | H(+) + NADH(2-) + L-histidinal <=> L-histidinol(1+) + NAD(+) | intracellular | 1.1.1.23 | cg2305 or MetaCyc_GJDM_2075_MONOMER | -

Genes: cg0823, cg2953, cg3096, MetaCyc_GJDM_546_MONOMER, MetaCyc_GJDM_2657_MONOMER, MetaCyc_GJDM_2777_MONOMER, cg1698, MetaCyc_GJDM_1490_MONOMER, cg2305, MetaCyc_GJDM_2075_MONOMER, cg0910, MetaCyc_GJDM_2073_MONOMER, cg0267, cg2304, MetaCyc_GJDM_225_MONOMER, MetaCyc_GJDM_2074_MONOMER, cg2303, cg2299, MetaCyc_GJDM_2069_MONOMER, cg2296, MetaCyc_GJDM_2066_MONOMER, cg1699, MetaCyc_GJDM_1491_MONOMER, cg2297, cg2300, MetaCyc_GJDM_2067_MONOMER, MetaCyc_GJDM_2070_MONOMER, cg0945, cg2084